One subsystem of AGORA 1.03 Lactobacillus reuteri SD2112, ATCC 55730, a genome-scale metabolic model of Lactobacillus reuteri SD2112, ATCC 55730: 121 reactions and 115 genes.

reaction | equation | compartment | EC | gene rule | PMID
Demand for ATP, Cytosolic | ATP + H2O → ADP + H+ + phosphate | cytosol | - | - | -
DNA replication | → DNA replication | cytosol | - | 491077.3.peg.1000 and 491077.3.peg.1231 and 491077.3.peg.1303 and 491077.3.peg.1318 and 491077.3.peg.1395 and 491077.3.peg.1396 and 491077.3.peg.1399 and 491077.3.peg.1413 and 491077.3.peg.1465 and 491077.3.peg.1496 and 491077.3.peg.268 and 491077.3.peg.269 and 491077.3.peg.272 and 491077.3.peg.273 and 491077.3.peg.275 and 491077.3.peg.281 and 491077.3.peg.616 and 491077.3.peg.617 and 491077.3.peg.715 and 491077.3.peg.760 and 491077.3.peg.771 and 491077.3.peg.772 and 491077.3.peg.842 and 491077.3.peg.994 | -
Protein biosynthesis | → Protein biosynthesis | cytosol | - | 491077.3.peg.1085 and 491077.3.peg.1117 and 491077.3.peg.1122 and 491077.3.peg.1199 and 491077.3.peg.1206 and 491077.3.peg.1233 and 491077.3.peg.1234 and 491077.3.peg.1245 and 491077.3.peg.1256 and 491077.3.peg.1257 and 491077.3.peg.1264 and 491077.3.peg.1273 and 491077.3.peg.1284 and 491077.3.peg.1286 and 491077.3.peg.1304 and 491077.3.peg.1311 and 491077.3.peg.1322 and 491077.3.peg.1350 and 491077.3.peg.1375 and 491077.3.peg.1648 and 491077.3.peg.1695 and 491077.3.peg.1726 and 491077.3.peg.1730 and 491077.3.peg.1999 and 491077.3.peg.242 and 491077.3.peg.267 and 491077.3.peg.274 and 491077.3.peg.276 and 491077.3.peg.280 and 491077.3.peg.350 and 491077.3.peg.359 and 491077.3.peg.416 and 491077.3.peg.431 and 491077.3.peg.612 and 491077.3.peg.613 and 491077.3.peg.614 and 491077.3.peg.622 and 491077.3.peg.623 and 491077.3.peg.628 and 491077.3.peg.630 and 491077.3.peg.631 and 491077.3.peg.632 and 491077.3.peg.636 and 491077.3.peg.637 and 491077.3.peg.638 and 491077.3.peg.639 and 491077.3.peg.640 and 491077.3.peg.641 and 491077.3.peg.642 and 491077.3.peg.643 and 491077.3.peg.644 and 491077.3.peg.645 and 491077.3.peg.646 and 491077.3.peg.647 and 491077.3.peg.648 and 491077.3.peg.649 and 491077.3.peg.650 and 491077.3.peg.651 and 491077.3.peg.652 and 491077.3.peg.653 and 491077.3.peg.654 and 491077.3.peg.655 and 491077.3.peg.656 and 491077.3.peg.660 and 491077.3.peg.661 and 491077.3.peg.707 and 491077.3.peg.714 and 491077.3.peg.742 and 491077.3.peg.745 and 491077.3.peg.758 and 491077.3.peg.759 and 491077.3.peg.795 and 491077.3.peg.843 and 491077.3.peg.844 and 491077.3.peg.971 and 491077.3.peg.974 and 491077.3.peg.978 and 491077.3.peg.981 and 491077.3.peg.982 | -
RNA transcription | → RNA transcription | cytosol | - | 491077.3.peg.1317 and 491077.3.peg.1325 and 491077.3.peg.1411 and 491077.3.peg.266 and 491077.3.peg.288 and 491077.3.peg.289 and 491077.3.peg.629 and 491077.3.peg.664 and 491077.3.peg.665 and 491077.3.peg.717 and 491077.3.peg.761 and 491077.3.peg.778 | -
Boundary reactions, cytosol, leaves the system: 2-Oxobutanoate; cardiolipin (tetratetradecanoyl, n-C14:0); cardiolipin (tetrahexadecanoyl, n-C16:0); cardiolipin (tetraoctadecanoyl, n-C18:0); cardiolipin (14-methyl-pentadecanoyl, iso-C16).
Boundary reactions, cytosol, both ways: 4,5-dihydroxy-2,3-pentanedione; Produced biomass; 5,6-Dimethylbenzimidazole.
Boundary reactions, extracellular space, both ways: Propane-1,3-diol; chenodeoxycholate; acetate; acetaldehyde; Adenosylcobalamin; D-alanine; L-alanine; L-alanyl-L-histidine; L-arabinose; L-argininium(1+); Arsenobetaine; L-asparagine; Biotin; calcium(2+); Cob(I)alamin; Cadmium; L-cysteinylglycine; Cholate; Chloride; carbon dioxide; Co2+; crotonobetaine; Cu2+; L-cysteine; laurate; Dextrin; glycochenodeoxycholate; Diacetyl; 2-deoxy-D-ribose; ethanol; Fe2+; Fe3+; Formate; D-Galactose; galactitol; gamma-butyrobetaine; glycocholate; D-glucose; D-gluconate; L-glutamine; L-glutamate(1-); Glycine; glycine betaine; Glycerol; proton; Hydrogen; Water; Hexadecanoate (n-C16:0); Hg2+; L-histidine; L-isoleucine; indole-3-acetate; potassium; (R)-lactate; (S)-lactate; L-leucine; L-lysinium(1+); (S)-malate(2-); Maltose; mannotriose (beta-1,4); Melibiose; D-Methionine; L-methionine; L-methionine-R-sulfoxide; L-Methionine Sulfoxide; magnesium; Mn2+; Sodium; Nicotinate; Ammonium; NMN; Nitrite; Nitrate; O2; octadecanoate (n-C18:0); Ornithine; Lead; L-phenylalanine; hydrogenphosphate; (R)-Pantothenate; L-proline; Putrescine; Pyridoxal; Pyridoxine; Raffinose; D-ribose; Riboflavin; D-serine; L-serine; sulfate; Spermidine; Stachyose; Succinate; Sucrose; Taurine; taurocholate; taurochenodeoxycholate; Thiamin; L-threonine; Thymidine; L-tryptophan; tetradecanoate (n-C14:0); L-tyrosine; uracil; Urea; L-valine; Xanthine; aldehydo-D-xylose; Zinc.

Subsystem: Exchange/demand reaction